Path2Models BMID000000140513: N-Glycan biosynthesis
Organism: Sus scrofa
34 reactions and 47 genes.
The model assigns no subsystems; reactions are grouped by the KEGG pathway of their KEGG reaction, so a group may be only a fragment of its pathway. Arrows are two-way because the pipeline did not curate directions.

reaction | equation | compartment | EC | gene rule | PMID
MNXR59991_i | UDP + MNXM9264 <-> UDP-N-acetyl-alpha-D-glucosamine(2-) + MNXM9270 | intracellular | 2.4.1.155 | MGAT5 or MGAT5B | -
MNXR59988_i | UDP + MNXM9270 <-> MNXM4136 + UDP-N-acetyl-alpha-D-glucosamine(2-) | intracellular | 2.4.1.145 | MGAT4D or MGAT4B or MGAT4A | -
MNXR59989_i | GDP-beta-L-fucose(2-) + MNXM4136 <-> GDP(2-) + MNXM9279 | intracellular | 2.4.1.68 | FUT8 | -
UDP-galactose:N-acetyl-beta-D-glucosaminylglycopeptide beta-1,4-galactosyltransferase | 2 UDP + MNXM9272 <-> 2 UDP-alpha-D-galactose + MNXM9279 | intracellular | 2.4.1.38 | B4GALT3 or B4GALT1 or LOC100514465 | -
GDPmannose:dolichyl-phosphate O-beta-D-mannosyltransferase | H(+) + GDP-alpha-D-mannose + Dolichyl phosphate <-> Dolichyl phosphate D-mannose + GDP(2-) | intracellular | 2.4.1.83 | DPM3 or DPM2 or DPM1 | -
MNXR36298_i | Dolichyl phosphate + MNXM9273 <-> Dolichyl phosphate D-mannose + MNXM9265 | intracellular | 2.4.1.260 | ALG12 | -
R06259_c | Dolichyl phosphate + MNXM9265 <-> Dolichyl phosphate D-mannose + MNXM9262 | intracellular | 2.4.1.259 | ALG9 | -
R06258_c | Dolichyl phosphate + MNXM9262 <-> Dolichyl phosphate D-mannose + (alpha-D-Mannosyl)4-beta-D-mannosyl-diacetylchitobiosyldiphosphodolichol | intracellular | 2.4.1.258 | ALG3 | -
R06261_c | Dolichyl phosphate D-mannose + MNXM9273 <-> (alpha-D-Mannosyl)8-beta-D-mannosyl-diacetylchitobiosyldiphosphodolichol + Dolichyl phosphate | intracellular | 2.4.1.261 | ALG9 | -
R06262_c | Dolichyl phosphate + MNXM9336 <-> (alpha-D-Mannosyl)8-beta-D-mannosyl-diacetylchitobiosyldiphosphodolichol + Dolichyl beta-D-glucosyl phosphate | intracellular | 2.4.1.267 | ALG6 | -
UDPglucose:dolichyl-phosphate beta-D-glucosyltransferase | UDP + Dolichyl beta-D-glucosyl phosphate <-> UDP-D-glucose(2-) + Dolichyl phosphate | intracellular | 2.4.1.117 | ALG5 | -
Dolichyl-diphosphate phosphohydrolase | H2O + Dolichyl diphosphate <-> 2 H(+) + Dolichyl phosphate + phosphate | intracellular | 3.6.1.43 | DOLPP1 | -
UDP-N-acetyl-D-glucosamine:dolichyl-phosphate N-acetyl-D-glucosamine phosphotransferase | UDP-N-acetyl-alpha-D-glucosamine(2-) + Dolichyl phosphate <-> UMP(2-) + N-Acetyl-D-glucosaminyldiphosphodolichol | intracellular | 2.7.8.15 | DPAGT1 | -
UDP-N-acetyl-D-glucosamine:N-acetyl-D-glucosaminyl diphosphodolichol N-acetyl-D-glucosaminyltransferase | H(+) + UDP + N,N'-Diacetylchitobiosyldiphosphodolichol <-> UDP-N-acetyl-alpha-D-glucosamine(2-) + N-Acetyl-D-glucosaminyldiphosphodolichol | intracellular | 2.4.1.141 | ALG14 or ALG13 | -
MNXR59992_i | UDP-N-acetyl-alpha-D-glucosamine(2-) + MNXM9264 <-> MNXM13396 + UDP | intracellular | 2.4.1.201 | MGAT4C | -
MNXR59986_i | UDP + MNXM4136 <-> UDP-N-acetyl-alpha-D-glucosamine(2-) + MNXM7900 | intracellular | 2.4.1.143 | MGAT2 | -
R05984_c | 2 H2O + MNXM9313 <-> 2 D-mannopyranose + MNXM7900 | intracellular | 3.2.1.114 | MAN2A2 or MAN2A1 | -
R05982_c | 4 H2O + MNXM6479 <-> 4 D-mannopyranose + MNXM9328 | intracellular | 3.2.1.113 | MAN1A2 or MAN1C1 or MAN1B1 or MAN1A1 | -
R05983_c | UDP + MNXM9313 <-> UDP-N-acetyl-alpha-D-glucosamine(2-) + MNXM9328 | intracellular | 2.4.1.101 | MGAT1 | -
CTP:dolichol O-phosphotransferase | 2 H(+) + CDP + Dolichyl phosphate <-> CTP(3-) + Dolichol | intracellular | 2.7.1.108 | DOLK | -
dolichyl-phosphate phosphohydrolase | H2O + Dolichyl phosphate <-> phosphate + Dolichol | intracellular | 3.1.3.51 | DOLK | -
R06264_c | Dolichyl phosphate + MNXM9308 <-> Dolichyl beta-D-glucosyl phosphate + MNXM9258 | intracellular | 2.4.1.-, 2.4.1.256 | ALG10 | -
R06263_c | Dolichyl phosphate + MNXM9258 <-> Dolichyl beta-D-glucosyl phosphate + MNXM9336 | intracellular | 2.4.1.265 | ALG8 | -
Dolichyl-beta-D-glucosyl-phosphate dolichylphosphohydrolase | H2O + Dolichyl beta-D-glucosyl phosphate <-> H(+) + D-glucopyranose + Dolichyl phosphate | intracellular | 3.1.4.48 | ALG5 | -
MNXR16404_i | H2O + MNXM9298 <-> D-glucopyranose + MNXM9295 | intracellular | 3.2.1.84 | GANAB | -
MNXR16405_i | H2O + MNXM9295 <-> D-glucopyranose + MNXM6479 | intracellular | 3.2.1.84 | GANAB | -
MNXR16403_i | H2O + MNXM9288 <-> D-glucopyranose + MNXM9298 | intracellular | 3.2.1.106 | MOGS | -
glycosyl transferase family 1 protein | GDP-alpha-D-mannose + MNXM9326 <-> GDP(2-) + (alpha-D-Mannosyl)4-beta-D-mannosyl-diacetylchitobiosyldiphosphodolichol | intracellular | 2.4.1.131 | ALG11 | -
GDPmannose:glycolipid 1,3-alpha-D-mannosyltransferase | GDP(2-) + alpha-D-Mannosyl-beta-D-mannosyl-diacetylchitobiosyldiphosphodolichol <-> beta-D-Mannosyldiacetylchitobiosyldiphosphodolichol + GDP-alpha-D-mannose | intracellular | 2.4.1.132 | ALG2 | -
GDPmannose:chitobiosyldiphosphodolichol beta-D-mannosyltransferase | GDP(2-) + beta-D-Mannosyldiacetylchitobiosyldiphosphodolichol <-> N,N'-Diacetylchitobiosyldiphosphodolichol + GDP-alpha-D-mannose | intracellular | 2.4.1.142 | ALG1 | -
GDP-mannose:glycolipid 1,2-alpha-D-mannosyltransferase | GDP-alpha-D-mannose + MNXM9296 <-> GDP(2-) + MNXM9326 | intracellular | 2.4.1.131 | ALG11 | -
GDP-D-mannose:D-Man-alpha-(1->3)-D-Man-beta-(1->4)-D-GlcNAc-beta-(1->4)-D-GlcNAc-diphosphodolichol alpha-6-mannosyltransferase | GDP(2-) + MNXM9296 <-> alpha-D-Mannosyl-beta-D-mannosyl-diacetylchitobiosyldiphosphodolichol + GDP-alpha-D-mannose | intracellular | 2.4.1.257 | ALG2 | -
CMP-N-acetylneuraminate:beta-D-galactosyl 1,4-N-acetyl-beta-D-glucosamine alpha 2,6-N-acetylneuraminyltransferase | 2 CMP-N-acetyl-beta-neuraminate + MNXM9272 <-> MNXM13398 + 2 CMP | intracellular | 2.4.99.1 | ST6GAL1 or ST6GAL2 | -
R05976_c | Dolichyl diphosphate + MNXM9288 <-> Protein asparagine + MNXM9308 | intracellular | 2.4.99.18 | STT3A or STT3B or RPN2 or 100156093 or DAD1 or DDOST or RPN1 | -

Genes: ALG14, ALG13, DPM3, DPM2, DPM1, ALG6, ALG12, ALG9, ALG3, MGAT5, MGAT5B, DOLPP1, FUT8, MGAT4C, B4GALT3, B4GALT1, LOC100514465, ST6GAL1, ST6GAL2, MGAT2, MAN2A2, MAN2A1, MAN1A2, MAN1C1, MAN1B1, MAN1A1, MGAT4D, MGAT4B, MGAT4A, GANAB, MOGS, ALG11, STT3A, STT3B, RPN2, 100156093, DAD1, DDOST, RPN1, ALG5, ALG2, ALG1, DPAGT1, DOLK, ALG10, ALG8, MGAT1